One subsystem of AGORA2 Escherichia coli O26 H11 str CVM10030, a genome-scale metabolic model of Escherichia coli O26 H11 str CVM10030, version 2.01: 18 reactions and 8 genes.

1. Hydrolysis of L-alanyl-L-aspartate, EC 3.4.11.23
   L-alanyl-L-aspartate + H2O <=> L-alanine + L-aspartate  (cytosol)
   Genes: BC46_RS22285 or BC46_RS03235 or BC46_RS12810 or BC46_RS04625 or BC46_RS07800 or BC46_RS02265 or BC46_RS20420 or (BC46_RS18120 or BC46_RS02265)

2. Hydrolysis of L-alanyl-L-glutamine, EC 3.4.11.23
   L-alanyl-L-glutamine + H2O <=> L-alanine + L-glutamine  (cytosol)
   Genes: BC46_RS22285 or BC46_RS03235 or BC46_RS12810 or BC46_RS04625 or BC46_RS07800 or BC46_RS02265 or BC46_RS20420 or (BC46_RS18120 or BC46_RS02265)

3. Hydrolysis of L-alanyl-L-glutamate, EC 3.4.11.23
   L-alanyl-L-glutamate + H2O <=> L-alanine + L-glutamate  (cytosol)
   Genes: BC46_RS22285 or BC46_RS03235 or BC46_RS12810 or BC46_RS04625 or BC46_RS07800 or BC46_RS02265 or BC46_RS20420 or (BC46_RS02265 or BC46_RS18120)

4. Hydrolysis of L-alanylglycine, EC 3.4.11.23
   L-alanylglycine + H2O <=> L-alanine + Glycine  (cytosol)
   Genes: BC46_RS22285 or BC46_RS03235 or BC46_RS12810 or BC46_RS04625 or BC46_RS07800 or BC46_RS02265 or BC46_RS20420 or (BC46_RS02265 or BC46_RS18120)

5. Hydrolysis of L-alanyl-L-histidine, EC 3.4.11.23
   L-alanyl-L-histidine + H2O <=> L-alanine + L-histidine  (cytosol)
   Genes: BC46_RS22285 or BC46_RS03235 or BC46_RS12810 or BC46_RS04625 or BC46_RS07800 or BC46_RS02265 or BC46_RS20420 or (BC46_RS18120 or BC46_RS02265)

6. Hydrolysis of L-alanyl-L-leucine, EC 3.4.11.23
   L-alanyl-L-leucine + H2O <=> L-alanine + L-leucine  (cytosol)
   Genes: BC46_RS22285 or BC46_RS03235 or BC46_RS12810 or BC46_RS04625 or BC46_RS07800 or BC46_RS02265 or BC46_RS20420 or (BC46_RS18120 or BC46_RS02265)

7. Hydrolysis of L-alanyl-L-threonine, EC 3.4.11.23
   L-alanyl-L-threonine + H2O <=> L-alanine + L-threonine  (cytosol)
   Genes: BC46_RS22285 or BC46_RS03235 or BC46_RS12810 or BC46_RS04625 or BC46_RS07800 or BC46_RS02265 or BC46_RS20420 or (BC46_RS02265 or BC46_RS18120)

8. Hydrolysis of L-methionyl-L-alanine, EC 3.4.11.23
   H2O + L-methionyl-L-alanine <=> L-alanine + L-methionine  (cytosol)
   Genes: BC46_RS22285 or BC46_RS03235 or BC46_RS12810 or BC46_RS04625 or BC46_RS07800 or BC46_RS02265 or BC46_RS20420 or (BC46_RS18120 or BC46_RS02265)

9. Hydrolysis of Glycyl-L-methionine, EC 3.4.11.23
   Glycyl-L-methionine + H2O <=> Glycine + L-methionine  (cytosol)
   Genes: BC46_RS22285 or BC46_RS03235 or BC46_RS12810 or BC46_RS04625 or BC46_RS07800 or BC46_RS02265 or BC46_RS20420 or (BC46_RS02265 or BC46_RS18120)

10. Hydrolysis of Glycyl-L-asparagine, EC 3.4.11.23
   Glycyl-L-asparagine + H2O <=> L-asparagine + Glycine  (cytosol)
   Genes: BC46_RS22285 or BC46_RS03235 or BC46_RS12810 or BC46_RS04625 or BC46_RS07800 or BC46_RS02265 or BC46_RS20420 or (BC46_RS18120 or BC46_RS02265)

11. Hydrolysis of Glycyl-L-aspartate, EC 3.4.11.23
   Glycyl-L-aspartate + H2O <=> L-aspartate + Glycine  (cytosol)
   Genes: BC46_RS22285 or BC46_RS03235 or BC46_RS12810 or BC46_RS04625 or BC46_RS07800 or BC46_RS02265 or BC46_RS20420 or (BC46_RS02265 or BC46_RS18120)

12. Hydrolysis of Glycyl-L-glutamine, EC 3.4.11.23
   Glycyl-L-glutamine + H2O <=> L-glutamine + Glycine  (cytosol)
   Genes: BC46_RS22285 or BC46_RS03235 or BC46_RS12810 or BC46_RS04625 or BC46_RS07800 or BC46_RS02265 or BC46_RS20420 or (BC46_RS02265 or BC46_RS18120)

13. Hydrolysis of Glycyl-L-glutamate, EC 3.4.11.23
   Glycyl-L-glutamate + H2O <=> L-glutamate + Glycine  (cytosol)
   Genes: BC46_RS22285 or BC46_RS03235 or BC46_RS12810 or BC46_RS04625 or BC46_RS07800 or BC46_RS02265 or BC46_RS20420 or (BC46_RS02265 or BC46_RS18120)

14. Hydrolysis of Glycylleucine, EC 3.4.11.2
   Glycylleucine + H2O <=> Glycine + L-leucine  (cytosol)
   Genes: BC46_RS22285 or BC46_RS03235 or BC46_RS12810 or BC46_RS04625 or BC46_RS07800 or BC46_RS02265 or BC46_RS20420 or (BC46_RS02265 or BC46_RS18120)

15. Hydrolysis of Glycylphenylalanine, EC 3.4.11.2
   Glycylphenylalanine + H2O <=> Glycine + L-phenylalanine  (cytosol)
   Genes: BC46_RS22285 or BC46_RS03235 or BC46_RS12810 or BC46_RS04625 or BC46_RS07800 or BC46_RS02265 or BC46_RS20420 or (BC46_RS02265 or BC46_RS18120)

16. Hydrolysis of Prolylglycine, EC 3.4.13.18
   Glycylproline + H2O <=> Glycine + L-proline  (cytosol)
   Genes: BC46_RS22285 or BC46_RS03235 or BC46_RS12810 or BC46_RS04625 or BC46_RS07800 or BC46_RS02265 or BC46_RS20420 or (BC46_RS02265 or BC46_RS18120)

17. Hydrolysis of Glycyl-L-tyrosine, EC 3.4.11.23
   Glycyl-L-tyrosine + H2O <=> Glycine + L-tyrosine  (cytosol)
   Genes: BC46_RS22285 or BC46_RS03235 or BC46_RS12810 or BC46_RS04625 or BC46_RS07800 or BC46_RS02265 or BC46_RS20420 or (BC46_RS18120 or BC46_RS02265)

18. Gly-Cys aminopeptidase
   Gly-Cys + H2O => L-cysteine + Glycine  (cytosol)
   Genes: BC46_RS22285 or BC46_RS03235 or BC46_RS12810 or BC46_RS04625 or BC46_RS07800 or BC46_RS02265 or BC46_RS20420 or (BC46_RS02265 or BC46_RS18120)

Genes: BC46_RS22285, BC46_RS03235, BC46_RS12810, BC46_RS04625, BC46_RS07800, BC46_RS02265, BC46_RS20420, BC46_RS18120

Subsystem: Peptide metabolism